D-Glutamine and D-glutamate metabolism in an organism or community that the file does not name
Subsystem of outputA (diCenzo-GC/Tn-Core), a genome-scale metabolic model of an organism or community that the file does not name. It holds 3 reactions and 3 genes.
The model file names no subsystems; reactions are grouped by the subsystem or pathway that their identifiers have in BiGG, VMH, KEGG or MetaCyc, so a group may be only a fragment of its pathway.

1. L-Glutamate racemase (rxn00193_c0), EC 5.1.1.3
   L-Glutamate <=> D-Glutamate  (cytosol)
   Genes: smc00483

2. UDP-N-acetylmuramoyl-L-alanine:D-glutamate ligase(ADP-forming) (rxn02008_c0), EC 6.3.2.9
   ATP + D-Glutamate + UDP-N-acetylmuramoyl-L-alanine => H+ + ADP + Phosphate + UDP-N-acetylmuramoyl-L-alanyl-D-glutamate  (cytosol)
   Genes: smc01864

3. UDP-N-acetylmuramate:L-alanine ligase (ADP-forming) (rxn02286_c0), EC 6.3.2.8
   ATP + L-Alanine + UDP-MurNAc => H+ + ADP + Phosphate + UDP-N-acetylmuramoyl-L-alanine  (cytosol)
   Genes: smc01867